Amino sugar and nucleotide sugar metabolism in Micrococcus luteus NCTC 2665
Subsystem of KBase model GCF_000023205.1, a genome-scale metabolic model of Micrococcus luteus NCTC 2665. It holds 9 reactions and 8 genes.
The model file names no subsystems; reactions are grouped by the subsystem or pathway that their identifiers have in BiGG, VMH, KEGG or MetaCyc, so a group may be only a fragment of its pathway.

reaction | equation | compartment | EC | gene rule | PMID
N-Acetyl-D-glucosamine-6-phosphate amidohydrolase | H2O + N-Acetyl-D-glucosamine 6-phosphate <-> Acetate + D-Glucosamine phosphate | cytosol | 3.5.1.25 | MLUT_RS20275 and MLUT_RS15780 | -
D-Glucosamine 1-phosphate 1,6-phosphomutase | D-Glucosamine1-phosphate <-> D-Glucosamine phosphate | cytosol | 5.4.2.10 | MLUT_RS19915 | -
UDP-N-acetylmuramate:NADP+ oxidoreductase | NADP + UDP-MurNAc <-> NADPH + H+ + UDP-N-acetylglucosamine enolpyruvate | cytosol | 1.1.1.158, 1.3.1.98 | MLUT_RS20235 | -
Phosphoenolpyruvate:UDP-N-acetyl-D-glucosamine 1-carboxyvinyl-transferase | UDP-N-acetylglucosamine + Phosphoenolpyruvate <-> Phosphate + UDP-N-acetylglucosamine enolpyruvate | cytosol | 2.5.1.7 | MLUT_RS15900 | -
Acetyl-CoA:D-glucosamine-1-phosphate N-acetyltransferase | Acetyl-CoA + D-Glucosamine1-phosphate -> CoA + H+ + N-Acetyl-D-glucosamine1-phosphate | cytosol | 2.3.1.157 | MLUT_RS14275 | -
UTP:N-acetyl-alpha-D-glucosamine-1-phosphate uridylyltransferase | UTP + N-Acetyl-D-glucosamine1-phosphate <-> PPi + UDP-N-acetylglucosamine | cytosol | 2.7.7.23 | MLUT_RS14275 | -
UDP-N-acetyl-D-glucosamine 2-epimerase | H2O + UDP-N-acetylglucosamine -> UDP + N-Acetyl-D-mannosamine | cytosol | 3.2.1.183, 5.1.3.14 | MLUT_RS16060 | -
UDP-N-acetyl-D-glucosamine 4-epimerase | UDP-N-acetylglucosamine <-> UDP-N-acetyl-D-galactosamine | cytosol | 5.1.3.2, 5.1.3.7 | MLUT_RS14415 | -
UDP-N-acetyl-D-glucosamine 2-epimerase | UDP-N-acetylglucosamine <-> UDP-N-acetyl-D-mannosamine | cytosol | 5.1.3.14 | MLUT_RS16060 | -